# Thiamine metabolism - Pyrococcus sp. NA2
KEGG pathway pyn00730
Organism: Pyrococcus sp. NA2 (Prokaryotes > Archaea > Methanobacteriota > Pyrococcus)
Derived from the reference map by orthology, which does not show that the pathway is active here.
Class: Metabolism > Metabolism of cofactors and vitamins

## Thiamine biosynthesis, archaea, AIR (+ NAD+) => TMP/TPP (module M00896, complete in this genome)
1) Glycine + NAD+ => ADP-5-ethyl-4-methylthiazole-2-carboxylate. NAD+ + Glycine + Hydrogen sulfide <=> Nicotinamide + ADP-5-ethyl-4-methylthiazole-2-carboxylate + 3 H2O (R12026, EC 2.4.2.59). Catalysed by sulfide-dependent adenosine diphosphate thiazole synthase: PNA2_1941, PNA2_1583.
2) ADP-5-ethyl-4-methylthiazole-2-carboxylate => 2-(2-Carboxy-4-methylthiazol-5-yl)ethyl phosphate. Reaction R10711. No gene is listed for this step.
3) New starting compound: Aminoimidazole ribotide => 4-Amino-2-methyl-5-(phosphooxymethyl)pyrimidine. Aminoimidazole ribotide + S-Adenosyl-L-methionine <=> 4-Amino-2-methyl-5-(phosphooxymethyl)pyrimidine + 5'-Deoxyadenosine + L-Methionine + Formate + CO (R03472, EC 4.1.99.17). Catalysed by phosphomethylpyrimidine synthase: PNA2_0094.
4) 4-Amino-2-methyl-5-(phosphooxymethyl)pyrimidine => 4-Amino-5-hydroxymethyl-2-methylpyrimidine diphosphate. ATP + 4-Amino-2-methyl-5-(phosphooxymethyl)pyrimidine <=> ADP + 4-Amino-5-hydroxymethyl-2-methylpyrimidine diphosphate (R04509, EC 2.7.4.7). Catalysed by hydroxymethylpyrimidine kinase / phosphomethylpyrimidine kinase / thiamine-phosphate diphosphorylase: PNA2_1764.
5) 4-Amino-5-hydroxymethyl-2-methylpyrimidine diphosphate + 2-(2-Carboxy-4-methylthiazol-5-yl)ethyl phosphate => Thiamin monophosphate. 4-Amino-5-hydroxymethyl-2-methylpyrimidine diphosphate + 2-(2-Carboxy-4-methylthiazol-5-yl)ethyl phosphate <=> Thiamin monophosphate + Diphosphate + CO2 (R10712, EC 2.5.1.3). Catalysed by thiamine-phosphate pyrophosphorylase: PNA2_1765; hydroxymethylpyrimidine kinase / phosphomethylpyrimidine kinase / thiamine-phosphate diphosphorylase: PNA2_1764.
6) Thiamin monophosphate => Thiamin diphosphate. ATP + Thiamin monophosphate <=> ADP + Thiamin diphosphate (R00617, EC 2.7.4.16). Catalysed by thiamine-monophosphate kinase: PNA2_0432.

## Thiamine salvage pathway, HMP/HET => TMP (module M00899, complete in this genome)
1) 5-(2-Hydroxyethyl)-4-methylthiazole => 4-Methyl-5-(2-phosphooxyethyl)thiazole. ATP + 5-(2-Hydroxyethyl)-4-methylthiazole <=> ADP + 4-Methyl-5-(2-phosphooxyethyl)thiazole (R04448, EC 2.7.1.50). Catalysed by hydroxyethylthiazole kinase: PNA2_1766.
2) New starting compound: 4-Amino-5-hydroxymethyl-2-methylpyrimidine => 4-Amino-2-methyl-5-(phosphooxymethyl)pyrimidine. ATP + 4-Amino-5-hydroxymethyl-2-methylpyrimidine <=> ADP + 4-Amino-2-methyl-5-(phosphooxymethyl)pyrimidine (R03471, EC 2.7.1.49). Catalysed by hydroxymethylpyrimidine kinase / phosphomethylpyrimidine kinase / thiamine-phosphate diphosphorylase: PNA2_1764.
3) 4-Amino-2-methyl-5-(phosphooxymethyl)pyrimidine => 4-Amino-5-hydroxymethyl-2-methylpyrimidine diphosphate. Reaction R04509 (PNA2_1764), as in step 4 of module M00896.
4) 4-Amino-5-hydroxymethyl-2-methylpyrimidine diphosphate + 4-Methyl-5-(2-phosphooxyethyl)thiazole => Thiamin monophosphate. 4-Amino-5-hydroxymethyl-2-methylpyrimidine diphosphate + 4-Methyl-5-(2-phosphooxyethyl)thiazole <=> Diphosphate + Thiamin monophosphate (R03223, EC 2.5.1.3). Catalysed by thiamine-phosphate pyrophosphorylase: PNA2_1765; hydroxymethylpyrimidine kinase / phosphomethylpyrimidine kinase / thiamine-phosphate diphosphorylase: PNA2_1764.

## Further reactions
Adenylyl-[sulfur-carrier protein] => Thiocarboxy-[sulfur-carrier protein]. [Enzyme]-S-sulfanylcysteine + Adenylyl-[sulfur-carrier protein] + Reduced acceptor <=> AMP + Thiocarboxy-[sulfur-carrier protein] + [Enzyme]-cysteine + Acceptor (R07461, EC 2.8.1.4). Catalysed by tRNA uracil 4-sulfurtransferase: PNA2_0391, PNA2_1594, PNA2_1890.
Thiamin monophosphate => Thiamine. Thiamin monophosphate + H2O <=> Thiamine + Orthophosphate (R02135, EC 3.1.3.1). Catalysed by alkaline phosphatase: PNA2_0697.
Thiamin diphosphate => Thiamin monophosphate. Thiamin diphosphate + H2O <=> Thiamin monophosphate + Orthophosphate (R00615, EC 3.6.1.15). Catalysed by nucleoside-triphosphatase: PNA2_1433.
Thiamin diphosphate => Thiamin triphosphate. Thiamin diphosphate + ADP <=> Thiamin triphosphate + AMP (R11319, EC 2.7.4.3). Catalysed by adenylate kinase: PNA2_0357, PNA2_1791.
Thiamine => 4-Amino-5-hydroxymethyl-2-methylpyrimidine + 5-(2-Hydroxyethyl)-4-methylthiazole. Thiamine + H2O <=> 4-Amino-5-hydroxymethyl-2-methylpyrimidine + 5-(2-Hydroxyethyl)-4-methylthiazole + H+ (R02133, EC 3.5.99.2). Catalysed by thiaminase (transcriptional activator TenA): PNA2_1769.
N-Formyl-4-amino-5-aminomethyl-2-methylpyrimidine => 4-Amino-5-aminomethyl-2-methylpyrimidine. N-Formyl-4-amino-5-aminomethyl-2-methylpyrimidine + H2O <=> 4-Amino-5-aminomethyl-2-methylpyrimidine + Formate (R11313, EC 3.5.1.-). Catalysed by formylaminopyrimidine deformylase / aminopyrimidine aminohydrolase: PNA2_1768.
4-Amino-5-aminomethyl-2-methylpyrimidine => 4-Amino-5-hydroxymethyl-2-methylpyrimidine. 4-Amino-5-aminomethyl-2-methylpyrimidine + H2O <=> 4-Amino-5-hydroxymethyl-2-methylpyrimidine + Ammonia (R09993, EC 3.5.99.2, 3.5.99.-). Catalysed by thiaminase (transcriptional activator TenA): PNA2_1769; formylaminopyrimidine deformylase / aminopyrimidine aminohydrolase: PNA2_1768.

## Modules complete in this genome
Thiamine biosynthesis, archaea, AIR (+ NAD+) => TMP/TPP (M00896)
Thiamine salvage pathway, HMP/HET => TMP (M00899)
